Cardiolipin Biosynthesis CL(a-13:0/i-21:0/i-12:0/i-13:0)[rac] (SMP0529170)

Organism: Mus musculus
Category: Metabolite Pathway / Metabolic

Description
Cardiolipin (CL) is an important component of the inner mitochondrial membrane where it constitutes about 20% of the total lipid composition. It is essential for the optimal function of numerous enzymes that are involved in mitochondrial energy metabolism (Wikipedia). Cardiolipin biosynthesis occurs mainly in the mitochondria, but there also exists an alternative synthesis route for CDP-diacylglycerol that takes place in the endoplasmic reticulum. This second route may supplement this pathway. All membrane-localized enzymes are coloured dark green in the image. First, dihydroxyacetone phosphate (or glycerone phosphate) from glycolysis is used by the cytosolic enzyme glycerol-3-phosphate dehydrogenase [NAD(+)] to synthesize sn-glycerol 3-phosphate. Second, the mitochondrial outer membrane enzyme glycerol-3-phosphate acyltransferase esterifies an acyl-group to the sn-1 position of sn-glycerol 3-phosphate to form 1-acyl-sn-glycerol 3-phosphate (lysophosphatidic acid or LPA). Third, the enzyme 1-acyl-sn-glycerol-3-phosphate acyltransferase converts LPA into phosphatidic acid (PA or 1,2-diacyl-sn-glycerol 3-phosphate) by esterifying an acyl-group to the sn-2 position of the glycerol backbone. PA is then transferred to the inner mitochondrial membrane to continue cardiolipin synthesis. Fourth, magnesium-dependent phosphatidate cytidylyltransferase catalyzes the conversion of PA into CDP-diacylglycerol. Fifth, CDP-diacylglycerol--glycerol-3-phosphate 3-phosphatidyltransferase synthesizes phosphatidylglycerophosphate (PGP). Sixth, phosphatidylglycerophosphatase and protein-tyrosine phosphatase dephosphorylates PGP to form phosphatidylglycerol (PG). Last, cardiolipin synthase catalyzes the synthesis of cardiolipin by transferring a phosphatidyl group from a second CDP-diacylglycerol to PG. It requires a divalent metal cation cofactor.

Reactions among these elements
1. Dihydroxyacetone phosphate + NADH => Glycerol 3-phosphate + NAD; catalyst: Glycerol-3-phosphate dehydrogenase [NAD(+)], cytoplasmic (Gpd1)
2. Anteisotridecanoyl-CoA + Glycerol 3-phosphate => Coenzyme A + LysoPA(a-13:0/0:0); catalyst: Glycerol-3-phosphate acyltransferase
3. LysoPA(a-13:0/0:0) + Isoheneicosanoyl-CoA => PA(a-13:0/i-21:0) + Coenzyme A; catalyst: 1-Acyl-sn-glycerol-3-phosphate acyltransferase epsilon
4. Cytidine triphosphate + PA(a-13:0/i-21:0) => Pyrophosphate + CDP-DG(a-13:0/i-21:0); catalyst: Phosphatidate cytidylyltransferase 2
5. CDP-DG(a-13:0/i-21:0) + Glycerol 3-phosphate => PGP(a-13:0/i-21:0) + Cytidine monophosphate; catalyst: CDP-diacylglycerol--glycerol-3-phosphate 3-phosphatidyltransferase, mitochondrial

Proteins
Glycerol-3-phosphate dehydrogenase [NAD(+)], cytoplasmic (Gpd1, P13707); Glycerol-3-phosphate dehydrogenase [NAD(+)], cytoplasmic (Gpd1, Q5DTS5); 1-Acyl-sn-glycerol-3-phosphate acyltransferase epsilon (Agpat5, Q9D1E8); 1-acyl-sn-glycerol-3-phosphate acyltransferase epsilon (Agpat5, Q8CGN6); Phosphatidate cytidylyltransferase 2 (Cds2, Q99L43); Phosphatidate cytidylyltransferase 2 (Cds2, Q6NSU1); CDP-diacylglycerol--glycerol-3-phosphate 3-phosphatidyltransferase, mitochondrial (Pgs1, Q8BHF7); CDP-diacylglycerol--glycerol-3-phosphate 3-phosphatidyltransferase, mitochondrial (Pgs1, Q8R4R7); Phosphatidylglycerophosphatase and protein-tyrosine phosphatase 1 (Ptpmt1, Q66GT5); Phosphatidylglycerophosphatase and protein-tyrosine phosphatase 1 (Ptpmt1, Q9D622); Glycerol-3-phosphate acyltransferase; Cardiolipin synthase

Genes in the diagram
Gpam, Crls1

Metabolites
Anteisotridecanoyl-CoA; CDP-DG(a-13:0/i-21:0); CDP-DG(i-12:0/i-13:0); Coenzyme A; Cytidine monophosphate; Cytidine triphosphate; Dihydroxyacetone phosphate; Glycerol 3-phosphate; Hydrogen Ion; Isoheneicosanoyl-CoA; LysoPA(a-13:0/0:0); NAD; NADH; PA(a-13:0/i-21:0); PG(16:0/16:0); PGP(a-13:0/i-21:0); Phosphate; Pyrophosphate; Water

References
PMID 3027100, PMID 3755721, PMID 3015943, PMID 1721057, PMID 16682971, PMID 16141072